Pathway: Carbon metabolism - Lawsonella clevelandensis
KEGG pathway cbq01200
Organism: Lawsonella clevelandensis (Prokaryotes > Bacteria > Actinomycetota > Lawsonella)
Genes are placed on KEGG's reference pathway by orthology. The organism may not use every step.
Class: Pathway map

Glycolysis (Embden-Meyerhof pathway), glucose => pyruvate (module M00001, complete in this genome):
1. alpha-D-Glucose => alpha-D-Glucose 6-phosphate. ATP + alpha-D-Glucose <=> ADP + alpha-D-Glucose 6-phosphate (R01786, EC 2.7.1.2). Catalysed by glucokinase: AL705_07680. Alternatively: Polyphosphate + alpha-D-Glucose <=> Polyphosphate + alpha-D-Glucose 6-phosphate (R02189, EC 2.7.1.63). Catalysed by polyphosphate glucokinase: AL705_00720.
2. alpha-D-Glucose 6-phosphate <=> D-Fructose 6-phosphate (R13199, EC 5.3.1.9). Catalysed by glucose-6-phosphate isomerase: AL705_02280.
3. D-Fructose 6-phosphate => D-Fructose 1,6-bisphosphate. ATP + D-Fructose 6-phosphate <=> ADP + D-Fructose 1,6-bisphosphate (R00756, EC 2.7.1.11). Catalysed by ATP-dependent phosphofructokinase / diphosphate-dependent phosphofructokinase: AL705_01395.
4. D-Fructose 1,6-bisphosphate <=> Glycerone phosphate + D-Glyceraldehyde 3-phosphate (R01068, EC 4.1.2.13). Catalysed by fructose-bisphosphate aldolase, class II: AL705_05555.
5. Glycerone phosphate <=> D-Glyceraldehyde 3-phosphate. D-Glyceraldehyde 3-phosphate <=> Glycerone phosphate (R01015, EC 5.3.1.1). Catalysed by triosephosphate isomerase (TIM): AL705_00290.
6. D-Glyceraldehyde 3-phosphate <=> 3-Phospho-D-glyceroyl phosphate. D-Glyceraldehyde 3-phosphate + Orthophosphate + NAD+ <=> 3-Phospho-D-glyceroyl phosphate + NADH + H+ (R01061, EC 1.2.1.12). Catalysed by glyceraldehyde 3-phosphate dehydrogenase (phosphorylating): AL705_00300.
7. 3-Phospho-D-glyceroyl phosphate <=> 3-Phospho-D-glycerate. ATP + 3-Phospho-D-glycerate <=> ADP + 3-Phospho-D-glyceroyl phosphate (R01512, EC 2.7.2.3). Catalysed by phosphoglycerate kinase: pgk (AL705_00295).
8. 3-Phospho-D-glycerate <=> 2-Phospho-D-glycerate. 2-Phospho-D-glycerate <=> 3-Phospho-D-glycerate (R01518, EC 5.4.2.11). Catalysed by 2,3-bisphosphoglycerate-dependent phosphoglycerate mutase: gpmA (AL705_03305).
9. 2-Phospho-D-glycerate <=> Phosphoenolpyruvate. 2-Phospho-D-glycerate <=> Phosphoenolpyruvate + H2O (R00658, EC 4.2.1.11). Catalysed by enolase 1/2/3: eno (AL705_01975).
10. Phosphoenolpyruvate => Pyruvate. ATP + Pyruvate <=> ADP + Phosphoenolpyruvate (R00200, EC 2.7.1.40). Catalysed by pyruvate kinase: AL705_04360, AL705_07980.

Pentose phosphate pathway, non-oxidative phase, fructose-6P => ribose-5P (module M00007, complete in this genome):
1. D-Fructose 6-phosphate + D-Glyceraldehyde 3-phosphate <=> D-Erythrose 4-phosphate + D-Xylulose 5-phosphate (R01067, EC 2.2.1.1). Catalysed by transketolase: AL705_00275, AL705_07025, AL705_07030.
2. D-Erythrose 4-phosphate + D-Fructose 6-phosphate <=> Sedoheptulose 7-phosphate + D-Glyceraldehyde 3-phosphate. Sedoheptulose 7-phosphate + D-Glyceraldehyde 3-phosphate <=> D-Erythrose 4-phosphate + D-Fructose 6-phosphate (R08575, EC 2.2.1.2). Catalysed by transaldolase: AL705_00280.
3. Sedoheptulose 7-phosphate + D-Glyceraldehyde 3-phosphate <=> D-Ribose 5-phosphate + D-Xylulose 5-phosphate (R01641, EC 2.2.1.1). Catalysed by transketolase: AL705_00275, AL705_07025, AL705_07030.
4. D-Xylulose 5-phosphate <=> D-Ribulose 5-phosphate. D-Ribulose 5-phosphate <=> D-Xylulose 5-phosphate (R01529, EC 5.1.3.1). Catalysed by ribulose-phosphate 3-epimerase: AL705_00345.
5. D-Ribulose 5-phosphate <=> D-Ribose 5-phosphate. D-Ribose 5-phosphate <=> D-Ribulose 5-phosphate (R01056, EC 5.3.1.6). Catalysed by ribose 5-phosphate isomerase B: AL705_07050.

Serine biosynthesis, glycerate-3P => serine (module M00020, complete in this genome):
1. 3-Phospho-D-glycerate => 3-Phosphonooxypyruvate. 3-Phospho-D-glycerate + NAD+ <=> 3-Phosphonooxypyruvate + NADH + H+ (R01513, EC 1.1.1.95). Catalysed by D-3-phosphoglycerate dehydrogenase / 2-oxoglutarate reductase: AL705_01360.
2. 3-Phosphonooxypyruvate => O-Phospho-L-serine. O-Phospho-L-serine + 2-Oxoglutarate <=> 3-Phosphonooxypyruvate + L-Glutamate (R04173, EC 2.6.1.52). Catalysed by phosphoserine aminotransferase: AL705_02370.
3. O-Phospho-L-serine => L-Serine. O-Phospho-L-serine + H2O <=> L-Serine + Orthophosphate (R00582, EC 3.1.3.3). Catalysed by phosphoserine phosphatase: AL705_06860.

Citrate cycle, first carbon oxidation, oxaloacetate => 2-oxoglutarate (module M00010, complete in this genome):
1. Oxaloacetate + Acetyl-CoA <=> Citrate. Citrate + CoA <=> Acetyl-CoA + H2O + Oxaloacetate (R00351, EC 2.3.3.1). Catalysed by citrate synthase: AL705_02360.
2. Citrate => Isocitrate. Citrate <=> cis-Aconitate + H2O (R01325, EC 4.2.1.3). Catalysed by aconitate hydratase A / 2-methylisocitrate dehydratase: acnA (AL705_00220). Then: Isocitrate <=> cis-Aconitate + H2O (R01900, EC 4.2.1.3). Catalysed by aconitate hydratase A / 2-methylisocitrate dehydratase: acnA. Alternatively: Citrate <=> Isocitrate (R01324, EC 4.2.1.3). Catalysed by aconitate hydratase A / 2-methylisocitrate dehydratase: acnA.
3. Isocitrate => 2-Oxoglutarate. Isocitrate + NADP+ <=> Oxalosuccinate + NADPH + H+ (R01899, EC 1.1.1.42). Catalysed by isocitrate dehydrogenase: AL705_06285. Then: Oxalosuccinate <=> 2-Oxoglutarate + CO2 (R00268, EC 1.1.1.42). Catalysed by isocitrate dehydrogenase: AL705_06285. Alternatively: Isocitrate + NADP+ <=> 2-Oxoglutarate + CO2 + NADPH + H+ (R00267, EC 1.1.1.42). Catalysed by isocitrate dehydrogenase: AL705_06285.

Cysteine biosynthesis, serine => cysteine (module M00021, complete in this genome):
1. L-Serine => O-Acetyl-L-serine. L-Serine + Acetyl-CoA <=> O-Acetyl-L-serine + CoA (R00586, EC 2.3.1.30). Catalysed by serine O-acetyltransferase: AL705_02005.
2. O-Acetyl-L-serine + Hydrogen sulfide => L-Cysteine. O-Acetyl-L-serine + Hydrogen sulfide <=> L-Cysteine + Acetate (R00897, EC 2.5.1.47). Catalysed by cysteine synthase: AL705_02010.

Phosphate acetyltransferase-acetate kinase pathway, acetyl-CoA => acetate (module M00579, complete in this genome):
1. Acetyl-CoA <=> Acetyl phosphate. Acetyl-CoA + Orthophosphate <=> CoA + Acetyl phosphate (R00230, EC 2.3.1.8). Catalysed by phosphate acetyltransferase: AL705_03545.
2. Acetyl phosphate <=> Acetate. ATP + Acetate <=> ADP + Acetyl phosphate (R00315, EC 2.7.2.1). Catalysed by acetate kinase: AL705_03540.

Reductive pentose phosphate cycle (Calvin cycle) (module M00165, partly present):
1. CO2 + D-Ribulose 1,5-bisphosphate => 3-Phospho-D-glycerate. Reaction R00024. No gene is listed for this step.
2. 3-Phospho-D-glycerate <=> 3-Phospho-D-glyceroyl phosphate. Reaction R01512 (pgk), as in step 7 of module M00001.
3. 3-Phospho-D-glyceroyl phosphate <=> D-Glyceraldehyde 3-phosphate. Reaction R01061 (AL705_00300), as in step 6 of module M00001.
4. D-Glyceraldehyde 3-phosphate <=> Glycerone phosphate. Reaction R01015 (AL705_00290), as in step 5 of module M00001.
5. D-Glyceraldehyde 3-phosphate + Glycerone phosphate <=> D-Fructose 1,6-bisphosphate. Reaction R01068 (AL705_05555), as in step 4 of module M00001.
6. D-Fructose 1,6-bisphosphate => D-Fructose 6-phosphate. D-Fructose 1,6-bisphosphate + H2O <=> D-Fructose 6-phosphate + Orthophosphate (R00762, EC 3.1.3.11). Catalysed by fructose-1,6-bisphosphatase II: glpX (AL705_01910).
7. D-Fructose 6-phosphate + D-Glyceraldehyde 3-phosphate <=> D-Erythrose 4-phosphate + D-Xylulose 5-phosphate. Reaction R01067 (AL705_00275, AL705_07025, AL705_07030), as in step 1 of module M00007.
8. D-Erythrose 4-phosphate + Glycerone phosphate => Sedoheptulose 1,7-bisphosphate. Sedoheptulose 1,7-bisphosphate <=> Glycerone phosphate + D-Erythrose 4-phosphate (R01829, EC 4.1.2.13). Catalysed by fructose-bisphosphate aldolase, class II: AL705_05555.
9. From the product of step 7: D-Erythrose 4-phosphate + D-Fructose 6-phosphate <=> Sedoheptulose 7-phosphate + D-Glyceraldehyde 3-phosphate. Reaction R08575 (AL705_00280), as in step 2 of module M00007.
10. From the product of step 8: Sedoheptulose 1,7-bisphosphate => Sedoheptulose 7-phosphate. Reaction R01845. No gene is listed for this step.
11. Sedoheptulose 7-phosphate + D-Glyceraldehyde 3-phosphate <=> D-Ribose 5-phosphate + D-Xylulose 5-phosphate. Reaction R01641 (AL705_00275, AL705_07025, AL705_07030), as in step 3 of module M00007.
12. D-Ribose 5-phosphate <=> D-Ribulose 5-phosphate. Reaction R01056 (AL705_07050), as in step 5 of module M00007.
13. From the product of step 11: D-Xylulose 5-phosphate <=> D-Ribulose 5-phosphate. Reaction R01529 (AL705_00345), as in step 4 of module M00007.
14. D-Ribulose 5-phosphate => D-Ribulose 1,5-bisphosphate. Reaction R01523. No gene is listed for this step.

Citrate cycle (TCA cycle, Krebs cycle) (module M00009, partly present):
1. Acetyl-CoA + Oxaloacetate <=> Citrate. Reaction R00351 (AL705_02360), as in step 1 of module M00010.
2. Citrate => Isocitrate. Reaction R01325 (acnA), as in step 2 of module M00010. Then: Reaction R01900 (acnA), as in step 2 of module M00010. Alternatively: Reaction R01324 (acnA), as in step 2 of module M00010.
3. Isocitrate => 2-Oxoglutarate. Reaction R01899 (AL705_06285), as in step 3 of module M00010. Then: Reaction R00268 (AL705_06285), as in step 3 of module M00010. Alternatively: Reaction R00267 (AL705_06285), as in step 3 of module M00010.
4. 2-Oxoglutarate + Enzyme N6-(lipoyl)lysine => [Dihydrolipoyllysine-residue succinyltransferase] S-succinyldihydrolipoyllysine. 2-Oxoglutarate + Thiamin diphosphate <=> 3-Carboxy-1-hydroxypropyl-ThPP + CO2 (R00621, EC 1.2.4.2). Catalysed by multifunctional 2-oxoglutarate metabolism enzyme: kgd (AL705_01675). Then: 3-Carboxy-1-hydroxypropyl-ThPP + Enzyme N6-(lipoyl)lysine <=> [Dihydrolipoyllysine-residue succinyltransferase] S-succinyldihydrolipoyllysine + Thiamin diphosphate (R03316, EC 1.2.4.2). Catalysed by multifunctional 2-oxoglutarate metabolism enzyme: kgd. Alternatively: 2-Oxoglutarate + Enzyme N6-(lipoyl)lysine <=> [Dihydrolipoyllysine-residue succinyltransferase] S-succinyldihydrolipoyllysine + CO2 (R01700, EC 1.2.4.2). Catalysed by multifunctional 2-oxoglutarate metabolism enzyme: kgd.
5. [Dihydrolipoyllysine-residue succinyltransferase] S-succinyldihydrolipoyllysine => Succinyl-CoA + Enzyme N6-(dihydrolipoyl)lysine. Succinyl-CoA + Enzyme N6-(dihydrolipoyl)lysine <=> CoA + [Dihydrolipoyllysine-residue succinyltransferase] S-succinyldihydrolipoyllysine (R02570, EC 2.3.1.61). Catalysed by multifunctional 2-oxoglutarate metabolism enzyme: kgd.
6. Enzyme N6-(dihydrolipoyl)lysine => Enzyme N6-(lipoyl)lysine. Enzyme N6-(dihydrolipoyl)lysine + NAD+ <=> Enzyme N6-(lipoyl)lysine + NADH + H+ (R07618, EC 1.8.1.4). Catalysed by dihydrolipoyl dehydrogenase: AL705_03400.
7. Succinyl-CoA <=> Succinate. ATP + Succinate + CoA <=> ADP + Orthophosphate + Succinyl-CoA (R00405, EC 6.2.1.5). Catalysed by succinyl-CoA synthetase alpha subunit: AL705_02255; succinyl-CoA synthetase beta subunit: AL705_02260.
8. Succinate <=> Fumarate. Quinone + Succinate <=> Hydroquinone + Fumarate (R02164, EC 1.3.5.1). Catalysed by succinate dehydrogenase flavoprotein subunit: sdhA (AL705_03375); succinate dehydrogenase iron-sulfur subunit: AL705_03370.
9. Fumarate <=> (S)-Malate. (S)-Malate <=> Fumarate + H2O (R01082, EC 4.2.1.2). Catalysed by fumarate hydratase, class I: AL705_01825; fumarate hydratase, class II: aspA (AL705_01820).
10. (S)-Malate <=> Oxaloacetate. (S)-Malate + NAD+ <=> Oxaloacetate + NADH + H+ (R00342, EC 1.1.1.37). Catalysed by malate dehydrogenase: AL705_07105.

Further reactions:
Acetyl-CoA => Malonyl-CoA. ATP + Acetyl-CoA + HCO3- <=> ADP + Orthophosphate + Malonyl-CoA (R00742, EC 6.4.1.2). Catalysed by acetyl-CoA/propionyl-CoA/long-chain acyl-CoA carboxylase, biotin carboxylase, biotin carboxyl carrier protein: AL705_06350.
Propanoyl-CoA => (S)-Methylmalonyl-CoA. ATP + Propanoyl-CoA + HCO3- <=> ADP + Orthophosphate + (S)-Methylmalonyl-CoA (R01859, EC 6.4.1.3). Catalysed by acetyl-CoA/propionyl-CoA/long-chain acyl-CoA carboxylase, biotin carboxylase, biotin carboxyl carrier protein: AL705_06350; propionyl-CoA/long-chain acyl-CoA carboxylase carboxyl transferase subunit: AL705_06375; acyl-CoA carboxylase epsilon subunit: AL705_06365.
Acetyl-CoA <=> Pyruvate. 2 Reduced ferredoxin + Acetyl-CoA + CO2 + 2 H+ <=> 2 Oxidized ferredoxin + Pyruvate + CoA (R01196, EC 1.2.7.1). Catalysed by pyruvate ferredoxin oxidoreductase alpha subunit: porA (AL705_00700); pyruvate ferredoxin oxidoreductase beta subunit: AL705_00705; pyruvate ferredoxin oxidoreductase gamma subunit: AL705_00695.
Hydrogen peroxide => Oxygen. 2 Hydrogen peroxide <=> Oxygen + 2 H2O (R00009, EC 1.11.1.6). Catalysed by catalase: AL705_05670.
Glycine => L-Serine. 5,10-Methylenetetrahydrofolate + Glycine + H2O <=> Tetrahydrofolate + L-Serine (R00945, EC 2.1.2.1). Catalysed by glycine hydroxymethyltransferase: AL705_01920.
Glycine => Ammonia. Glycine + Tetrahydrofolate + NAD+ <=> 5,10-Methylenetetrahydrofolate + Ammonia + CO2 + NADH + H+ (R01221, EC 1.4.1.27). Catalysed by dihydrolipoyl dehydrogenase: AL705_03400.
(S)-Malate <=> Pyruvate. (S)-Malate + NAD+ <=> Pyruvate + CO2 + NADH + H+ (R00214, EC 1.1.1.38). Catalysed by malate dehydrogenase (oxaloacetate-decarboxylating): AL705_01690.
Acetate => Acetyl-CoA. ATP + Acetate + CoA <=> AMP + Diphosphate + Acetyl-CoA (R00235, EC 6.2.1.1). Catalysed by acetyl-CoA synthetase: AL705_04920.
10-Formyltetrahydrofolate => 5,10-Methenyltetrahydrofolate. 5,10-Methenyltetrahydrofolate + H2O <=> 10-Formyltetrahydrofolate + H+ (R01655, EC 3.5.4.9). Catalysed by methylenetetrahydrofolate dehydrogenase (NADP+) / methenyltetrahydrofolate cyclohydrolase: AL705_06255.
5,10-Methenyltetrahydrofolate => 5,10-Methylenetetrahydrofolate. 5,10-Methylenetetrahydrofolate + NADP+ <=> 5,10-Methenyltetrahydrofolate + NADPH (R01220, EC 1.5.1.5). Catalysed by methylenetetrahydrofolate dehydrogenase (NADP+) / methenyltetrahydrofolate cyclohydrolase: AL705_06255.
5,10-Methylenetetrahydrofolate => 5-Methyltetrahydrofolate. 5-Methyltetrahydrofolate + NAD+ <=> 5,10-Methylenetetrahydrofolate + NADH + H+ (R07168, EC 1.5.1.54). Catalysed by methylenetetrahydrofolate reductase (NADH): AL705_07715.
Dihydrolipoylprotein => Lipoylprotein. Dihydrolipoylprotein + NAD+ <=> Lipoylprotein + NADH + H+ (R03815, EC 1.8.1.4). Catalysed by dihydrolipoyl dehydrogenase: AL705_03400.
D-Ribose 5-phosphate <=> 5-Phospho-alpha-D-ribose 1-diphosphate. ATP + D-Ribose 5-phosphate <=> AMP + 5-Phospho-alpha-D-ribose 1-diphosphate (R01049, EC 2.7.6.1). Catalysed by ribose-phosphate pyrophosphokinase: AL705_02020.
(Z)-But-2-ene-1,2,3-tricarboxylate <=> (2S,3R)-3-Hydroxybutane-1,2,3-tricarboxylate. (2S,3R)-3-Hydroxybutane-1,2,3-tricarboxylate <=> (Z)-But-2-ene-1,2,3-tricarboxylate + H2O (R04425, EC 4.2.1.99). Catalysed by aconitate hydratase A / 2-methylisocitrate dehydratase: acnA.
Pyruvate => Acetyl-CoA. Pyruvate + CoA + NAD+ <=> Acetyl-CoA + CO2 + NADH + H+ (R00209, EC 1.2.1.104). Catalysed by dihydrolipoyl dehydrogenase: AL705_03400; pyruvate dehydrogenase E2 component (dihydrolipoyllysine-residue acetyltransferase): AL705_07615.
2-Oxoglutarate => Succinyl-CoA. 2-Oxoglutarate + CoA + NAD+ <=> Succinyl-CoA + CO2 + NADH + H+ (R08549, EC 1.2.1.105). Catalysed by dihydrolipoyl dehydrogenase: AL705_03400; multifunctional 2-oxoglutarate metabolism enzyme: kgd.
alpha-D-Glucose 6-phosphate <=> beta-D-Fructose 6-phosphate (R02740, EC 5.3.1.9). Catalysed by glucose-6-phosphate isomerase: AL705_02280.
L-Serine => Ammonia + Pyruvate. L-Serine <=> Pyruvate + Ammonia (R00220, EC 4.3.1.19). Catalysed by threonine dehydratase: AL705_07870.

Modules complete in this genome:
Serine biosynthesis, glycerate-3P => serine (M00020)
Cysteine biosynthesis, serine => cysteine (M00021)
Citrate cycle, first carbon oxidation, oxaloacetate => 2-oxoglutarate (M00010)
Glycolysis, core module involving three-carbon compounds (M00002)
PRPP biosynthesis, ribose-5P => PRPP (M00005)
Glycolysis (Embden-Meyerhof pathway), glucose => pyruvate (M00001)
Pentose phosphate pathway, non-oxidative phase, fructose-6P => ribose-5P (M00007)
Phosphate acetyltransferase-acetate kinase pathway, acetyl-CoA => acetate (M00579)
